output_orthofinder_from_HS (PaulineGHG/aucomana): formaldehyde oxidation I
Organism: an organism or community that the file does not name
3 reactions and 4 genes.

1. glucose-6-phosphate 1-dehydrogenase (GLU6PDEHYDROG-RXN)
   D-glucopyranose 6-phosphate + NADP+ → 6-phospho D-glucono-1,5-lactone + NADPH + H+  (cytosol)
   Genes: c2265

2. 6-phosphogluconolactonase (6PGLUCONOLACT-RXN)
   6-phospho D-glucono-1,5-lactone + H2O → H+ + D-gluconate 6-phosphate  (cytosol)
   Genes: (c4640) or (c0844)

3. glucose-6-phosphate isomerase (PGLUCISOM-RXN)
   D-glucopyranose 6-phosphate ⇌ β-D-fructofuranose 6-phosphate  (cytosol)
   Genes: c4991